allWorkspace (diCenzo-GC/Tn-Core): Terpenoid backbone biosynthesis
Organism: an organism or community that the file does not name
11 reactions and 5 genes.
The model file names no subsystems; reactions are grouped by the subsystem or pathway that their identifiers have in BiGG, VMH, KEGG or MetaCyc, so a group may be only a fragment of its pathway.

reaction | equation | compartment | EC | gene rule | PMID
rxn04113_c0: isopentenyl-diphosphate:NAD(P)+ oxidoreductase | H+ + NADPH + 1-Hydroxy-2-methyl-2-butenyl 4-diphosphate → H2O + NADP + Isopentenyldiphosphate | cytosol | 1.17.1.2 | smc00016 | -
rxn01466_c0: Geranyl-diphosphate:isopentenyl-diphosphate geranyltrans-transferase | Isopentenyldiphosphate + Geranyldiphosphate → PPi + Farnesyldiphosphate | cytosol | 2.5.1.10 | smc03884 | -
rxn13477_c0: Hexaprenyl-pyrophosphate-synthase | 3 Isopentenyldiphosphate + Farnesyldiphosphate → 3 PPi + all-trans-Hexaprenyl diphosphate | cytosol | 2.5.1.83 | unknown gene | -
rxn01213_c0: Dimethylallyl-diphosphate:isopentenyl-diphosphate | Isopentenyldiphosphate + DMAPP → PPi + Geranyldiphosphate | cytosol | 2.5.1.1 | smc03884 | -
rxn04996_c0: dimethyallyl diphosphate:NADP+ oxidoreductase | H+ + NADPH + 1-Hydroxy-2-methyl-2-butenyl 4-diphosphate → H2O + NADP + DMAPP | cytosol | 1.17.1.2 | smc00016 | -
rxn03958_c0: 1-Deoxy-D-xylulose-5-phosphate isomeroreductase | NADP + 2-C-methyl-D-erythritol4-phosphate ⇌ H+ + NADPH + 1-deoxy-D-xylulose5-phosphate | cytosol | 1.1.1.267 | smc03105 | -
rxn08756_c0: 1-hydroxy-2-methyl-2-(E)-butenyl 4-diphosphate reductase (ipdp) | H+ + NADH + 1-Hydroxy-2-methyl-2-butenyl 4-diphosphate → H2O + NAD + Isopentenyldiphosphate | cytosol | 1.17.1.2 | smc00016 | -
rxn08352_c0: 1-hydroxy-2-methyl-2-(E)-butenyl 4-diphosphate reductase (dmpp) | H+ + NADH + 1-Hydroxy-2-methyl-2-butenyl 4-diphosphate → H2O + NAD + DMAPP | cytosol | 1.17.1.2 | smc00016 | -
rxn03907_c0: CTP: 2-C-Methyl-D-erythritol 4-phosphate cytidylyltransferase | CTP + 2-C-methyl-D-erythritol4-phosphate ⇌ PPi + 4--cytidine5-diphospho-2-C-methyl-D-erythritol | cytosol | 2.7.7.60 | smc01040 | -
rxn03908_c0: ATP: 4-(Cytidine 5'-diphospho)-2-C-methyl-D-erythritol | ATP + 4--cytidine5-diphospho-2-C-methyl-D-erythritol ⇌ ADP + 2-phospho-4--cytidine5-diphospho-2-C-methyl-D-erythritol | cytosol | 2.7.1.148 | smc00862 | -
rxn03910_c0: 2-Phospho-4-(cytidine 5'-diphospho)-2-C-methyl-D-erythritol | 2-phospho-4--cytidine5-diphospho-2-C-methyl-D-erythritol ⇌ 2-C-methyl-D-erythritol2-4-cyclodiphosphate + CMP | cytosol | 4.6.1.12 | smc01040 | -

Genes: smc01040, smc00862, smc00016, smc03105, smc03884